# Cardiolipin Biosynthesis CL(16:1(9Z)/18:1(9Z)/18:1(11Z)/22:5(7Z,10Z,13Z,16Z,19Z)) (SMP0069149, PW070162)

Organism: Mus musculus
Category: Metabolic

## Description
Cardiolipin (CL) is an important component of the inner mitochondrial membrane where it constitutes about 20% of the total lipid composition. It is essential for the optimal function of numerous enzymes that are involved in mitochondrial energy metabolism (Wikipedia). Cardiolipin biosynthesis occurs mainly in the mitochondria, but there also exists an alternative synthesis route for CDP-diacylglycerol that takes place in the endoplasmic reticulum. This second route may supplement this pathway. All membrane-localized enzymes are coloured dark green in the image. First, dihydroxyacetone phosphate (or glycerone phosphate) from glycolysis is used by the cytosolic enzyme glycerol-3-phosphate dehydrogenase [NAD(+)] to synthesize sn-glycerol 3-phosphate. Second, the mitochondrial outer membrane enzyme glycerol-3-phosphate acyltransferase esterifies an acyl-group to the sn-1 position of sn-glycerol 3-phosphate to form 1-acyl-sn-glycerol 3-phosphate (lysophosphatidic acid or LPA). Third, the enzyme 1-acyl-sn-glycerol-3-phosphate acyltransferase converts LPA into phosphatidic acid (PA or 1,2-diacyl-sn-glycerol 3-phosphate) by esterifying an acyl-group to the sn-2 position of the glycerol backbone. PA is then transferred to the inner mitochondrial membrane to continue cardiolipin synthesis. Fourth, magnesium-dependent phosphatidate cytidylyltransferase catalyzes the conversion of PA into CDP-diacylglycerol. Fifth, CDP-diacylglycerol--glycerol-3-phosphate 3-phosphatidyltransferase synthesizes phosphatidylglycerophosphate (PGP). Sixth, phosphatidylglycerophosphatase and protein-tyrosine phosphatase dephosphorylates PGP to form phosphatidylglycerol (PG). Last, cardiolipin synthase catalyzes the synthesis of cardiolipin by transferring a phosphatidyl group from a second CDP-diacylglycerol to PG. It requires a divalent metal cation cofactor.

## Reactions and transport
1. NADH + Dihydroxyacetone phosphate + Hydrogen Ion => NAD + Glycerol 3-phosphate; catalysed by Glycerol-3-phosphate dehydrogenase [NAD(+)], cytoplasmic (Gpd1)
2. Palmitoleyl-CoA + Glycerol 3-phosphate => Coenzyme A + LPA(16:1(9Z)/0:0); catalysed by Glycerol-3-phosphate acyltransferase 1, mitochondrial (Gpam)
3. LPA(16:1(9Z)/0:0) + Oleoyl-CoA => PA(16:1(9Z)/18:1(9Z)) + Coenzyme A; catalysed by 1-acyl-sn-glycerol-3-phosphate acyltransferase epsilon (Agpat5)
4. Transport: PA(16:1(9Z)/18:1(9Z)) [Mitochondrial Outer Membrane] => PA(16:1(9Z)/18:1(9Z)) [Mitochondrial Inner Membrane]
5. PA(16:1(9Z)/18:1(9Z)) + Cytidine triphosphate => Pyrophosphate + CDP-DG(16:1(9Z)/18:1(9Z)); catalysed by Phosphatidate cytidylyltransferase 2 (Cds2); EC 2.7.7.41
6. Glycerol 3-phosphate + CDP-DG(16:1(9Z)/18:1(9Z)) => Cytidine monophosphate + PGP(16:1(9Z)/18:1(9Z)); catalysed by CDP-diacylglycerol--glycerol-3-phosphate 3-phosphatidyltransferase, mitochondrial (Pgs1); EC 2.7.8.5
7. Water + PGP(16:1(9Z)/18:1(9Z)) => PG(16:1(9Z)/18:1(9Z)) + Phosphate; catalysed by Phosphatidylglycerophosphatase and protein-tyrosine phosphatase 1 (Ptpmt1)
8. PG(16:1(9Z)/18:1(9Z)) + CDP-DG(18:1(11Z)/22:5(7Z,10Z,13Z,16Z,19Z)) => Cytidine monophosphate + CL(16:1(9Z)/18:1(9Z)/18:1(11Z)/22:5(7Z,10Z,13Z,16Z,19Z)); catalysed by Cardiolipin synthase (CMP-forming) (Crls1)

## Linked pathways
Glycolysis via Dihydroxyacetone phosphate

## Proteins
Glycerol-3-phosphate acyltransferase 1, mitochondrial (Gpam, Q61586); Phosphatidylglycerophosphatase and protein-tyrosine phosphatase 1 (Ptpmt1, Q66GT5); CDP-diacylglycerol--glycerol-3-phosphate 3-phosphatidyltransferase, mitochondrial (Pgs1, Q8BHF7); Phosphatidate cytidylyltransferase 2 (Cds2, Q99L43); 1-acyl-sn-glycerol-3-phosphate acyltransferase epsilon (Agpat5, Q9D1E8); Cardiolipin synthase (CMP-forming) (Crls1, Q80ZM8); Glycerol-3-phosphate dehydrogenase [NAD(+)], cytoplasmic (Gpd1, P13707)

## Metabolites
CDP-DG(16:1(9Z)/18:1(9Z)); CDP-DG(18:1(11Z)/22:5(7Z,10Z,13Z,16Z,19Z)); CL(16:1(9Z)/18:1(9Z)/18:1(11Z)/22:5(7Z,10Z,13Z,16Z,19Z)); Coenzyme A; Cytidine monophosphate; Cytidine triphosphate; Dihydroxyacetone phosphate; Glycerol 3-phosphate; Hydrogen Ion; LPA(16:1(9Z)/0:0); NAD; NADH; Oleoyl-CoA; PA(16:1(9Z)/18:1(9Z)); PG(16:1(9Z)/18:1(9Z)); PGP(16:1(9Z)/18:1(9Z)); Palmitoleyl-CoA; Phosphate; Pyrophosphate; Water